Alcanivorax-pacificus (paromita98/RECONSTRUCTION-OF-GENOME-SCALE-METABOLIC-MODEL): folate transformations II
Organism: Isoalcanivorax pacificus
16 reactions and 6 genes.

1. 5-Methyltetrahydrofolate:L-homocysteine S-methyltransferase, EC 2.1.1.13
   Homocysteine + 5-Methyltetrahydrofolate -> L-Methionine + Tetrahydrofolate  (cytosol)
   Genes: NZ_CP004387_1_2038803_2035222

2. 5,6,7,8-Tetrahydrofolate:NAD+ oxidoreductase, EC 1.5.1.3, 1.5.1.4
   NAD + Tetrahydrofolate <-> H+ + NADH + Dihydrofolate  (cytosol)
   Genes: NZ_CP004387_1_239474_240655

3. 5,6,7,8-Tetrahydrofolate:NADP+ oxidoreductase, EC 1.5.1.3, 1.5.1.4
   NADP + Tetrahydrofolate <-> H+ + NADPH + Dihydrofolate  (cytosol)
   Genes: NZ_CP004387_1_239474_240655

4. Dihydrofolate:NAD+ oxidoreductase, EC 1.5.1.3, 1.5.1.4
   NAD + Dihydrofolate <-> H+ + NADH + Folate  (cytosol)
   Genes: NZ_CP004387_1_239474_240655

5. Dihydrofolate:NADP+ oxidoreductase, EC 1.5.1.3, 1.5.1.4
   H+ + NADPH + Folate -> NADP + Dihydrofolate  (cytosol)
   Genes: NZ_CP004387_1_239474_240655

6. 5,6,7,8-tetrahydrofolate:NADP+ oxidoreductase, EC 1.5.1.3, 1.5.1.4
   2 H+ + 2 NADPH + Folate -> 2 NADP + Tetrahydrofolate  (cytosol)
   Genes: NZ_CP004387_1_239474_240655

7. Formate:tetrahydrofolate ligase (ADP-forming), EC 6.3.4.3
   ATP + Formate + Tetrahydrofolate -> Phosphate + ADP + 10-Formyltetrahydrofolate  (cytosol)

8. 5,10-Methenyltetrahydrofolate 5-hydrolase(decyclizing), EC 3.5.4.9
   H2O + 5-10-Methenyltetrahydrofolate <-> H+ + 10-Formyltetrahydrofolate  (cytosol)
   Genes: NZ_CP004387_1_2198625_2199458

9. 5,10-Methylenetetrahydrofolate:glycine hydroxymethyltransferase, EC 2.1.2.1
   H2O + Glycine + 5-10-Methylenetetrahydrofolate <-> L-Serine + Tetrahydrofolate  (cytosol)
   Genes: NZ_CP004387_1_3508353_3507109

10. 5,10-methylenetetrahydromethanopterin:glycine hydroxymethyltransferase, EC 2.1.2.1
   L-Serine + H4MPT -> H2O + Glycine + 5,10-Methylenetetrahydromethanopterin  (cytosol)
   Genes: NZ_CP004387_1_3508353_3507109 Closed in the default model.

11. TMDSf, EC 2.1.1.45
   5-10-Methylenetetrahydrofolate + dUMP + FMNH2 <-> H+ + FMN + Tetrahydrofolate + dTMP  (cytosol)
   Genes: NZ_CP004387_1_239327_240157

12. 5,6,7,8-Tetrahydrofolate:NAD+ oxidoreductase, EC 1.5.1.3, 1.5.1.4
   2 H+ + 2 NADH + Folate -> 2 NAD + Tetrahydrofolate  (cytosol)
   Genes: NZ_CP004387_1_239474_240655

13. 5,10-methylenetetrahydrofolate:NADP+ oxidoreductase, EC 1.5.1.5
   NADP + 5-10-Methylenetetrahydrofolate <-> NADPH + 5-10-Methenyltetrahydrofolate  (cytosol)
   Genes: NZ_CP004387_1_2198625_2199458

14. 5,10-Methylenetetrahydrofolate:dUMP C-methyltransferase, EC 2.1.1.45
   5-10-Methylenetetrahydrofolate + dUMP -> Dihydrofolate + dTMP  (cytosol)
   Genes: NZ_CP004387_1_239327_240157

15. 5-Formyltetrahydrofolate cyclo-ligase (ADP-forming), EC 6.3.3.2
   ATP + 5-Formyltetrahydrofolate -> Phosphate + ADP + 5-10-Methenyltetrahydrofolate  (cytosol)

16. 5-methyltetrahydropteroyltri-L-glutamate:L-selenohomocysteine Se-methyltransferase, EC 2.1.1.14
   5-Methyltetrahydropteroyltri-L-glutamate + Selenohomocysteine <-> Tetrahydropteroyltri-L-glutamate + Selenomethionine  (cytosol)
   Genes: NZ_CP004387_1_1457888_1455609 or NZ_CP004387_1_2038803_2035222

Genes: NZ_CP004387_1_239474_240655, NZ_CP004387_1_3508353_3507109, NZ_CP004387_1_2038803_2035222, NZ_CP004387_1_2198625_2199458, NZ_CP004387_1_239327_240157, NZ_CP004387_1_1457888_1455609